Ps_carveme (anteakorade/fuso): Purine and Pyrimidine Biosynthesis
Organism: an organism or community that the file does not name
22 reactions and 24 genes.
The model file names no subsystems; reactions are grouped by the subsystem or pathway that their identifiers have in BiGG, VMH, KEGG or MetaCyc, so a group may be only a fragment of its pathway.

- L-Aspartate + GTP + IMP → N6-(1,2-Dicarboxyethyl)-AMP + GDP + 2 H+ + Phosphate in the cytosol. Adenylosuccinate synthase (EC 6.3.4.4), encoded by EFM64061_1 or WP_007791043.1. Rhea 15753, 15754; KEGG R01135; MetaNetX MNXR95495.
- N6-(1,2-Dicarboxyethyl)-AMP ⇌ AMP + Fumarate in the cytosol. Adenylsuccinate lyase (EC 4.3.2.2), encoded by EFM64050_1 or WP_007791014.1. Rhea 16853, 16854; KEGG R01083; MetaNetX MNXR95493.
- (S)-2-[5-Amino-1-(5-phospho-D-ribosyl)imidazole-4-carboxamido]succinate ⇌ 5-Amino-1-(5-Phospho-D-ribosyl)imidazole-4-carboxamide + Fumarate in the cytosol. Adenylosuccinate lyase (EC 4.3.2.2), encoded by EFM64050_1 or WP_007791014.1. Rhea 23920, 23921; KEGG R04559; MetaNetX MNXR108966.
- 10-Formyltetrahydrofolate + 5-Amino-1-(5-Phospho-D-ribosyl)imidazole-4-carboxamide ⇌ 5-Formamido-1-(5-phospho-D-ribosyl)imidazole-4-carboxamide + 5,6,7,8-Tetrahydrofolate in the cytosol. Phosphoribosylaminoimidazolecarboxamide formyltransferase (EC 2.1.2.3), no gene assigned. Rhea 22192, 22193; KEGG R04560; MetaNetX MNXR95639.
- H2O + IMP ⇌ 5-Formamido-1-(5-phospho-D-ribosyl)imidazole-4-carboxamide in the cytosol. IMP cyclohydrolase (EC 2.1.2.3, 3.5.4.10), encoded by EFM64641_1. Rhea 18445, 18446; KEGG R01127; MetaNetX MNXR100783.
- 10-Formyltetrahydrofolate + N1-(5-Phospho-D-ribosyl)glycinamide ⇌ N2-Formyl-N1-(5-phospho-D-ribosyl)glycinamide + H+ + 5,6,7,8-Tetrahydrofolate in the cytosol. Phosphoribosylglycinamide formyltransferase (EC 2.1.2.2), encoded by EFM64583_1. Rhea 15053, 15054; KEGG R04325; MetaNetX MNXR99623.
- ATP + N2-Formyl-N1-(5-phospho-D-ribosyl)glycinamide + L-Glutamine + H2O → ADP + 2-(Formamido)-N1-(5-phospho-D-ribosyl)acetamidine + L-Glutamate + 2 H+ + Phosphate in the cytosol. Phosphoribosylformylglycinamidine synthase (EC 6.3.5.3), encoded by EFM64603_1. Rhea 17129, 17130; MetaNetX MNXR138721.
- ATP + 2-(Formamido)-N1-(5-phospho-D-ribosyl)acetamidine → ADP + 5-amino-1-(5-phospho-D-ribosyl)imidazole + H+ + Phosphate in the cytosol. Phosphoribosylaminoimidazole synthase (EC 6.3.3.1), encoded by WP_007789642.1. Rhea 23032, 23033; MetaNetX MNXR138720.
- L-Aspartate + Carbamoyl phosphate → N-Carbamoyl-L-aspartate + H+ + Phosphate in the cytosol. Aspartate carbamoyltransferase (EC 2.1.3.2), encoded by EFM65409_1. Rhea 20013, 20014; KEGG R01397; MetaNetX MNXR96080.
- (S)-Dihydroorotate + H2O ⇌ N-Carbamoyl-L-aspartate + H+ in the cytosol. Dihydroorotase (EC 3.5.2.3), encoded by WP_007789835.1. Rhea 24296, 24297; KEGG R01993; MetaNetX MNXR97428.
- (S)-Dihydroorotate + Ubiquinone-8 → Orotate + Ubiquinol-8 in the cytosol. Dihydoorotic acid dehydrogenase (quinone8), encoded by WP_007790655.1 or (EFM64166_1 and WP_007790655.1). Rhea 28687, 28688; MetaNetX MNXR97418.
- Orotidine 5'-phosphate + Diphosphate ⇌ Orotate + 5-Phospho-alpha-D-ribose 1-diphosphate in the cytosol. Orotate phosphoribosyltransferase (EC 2.4.2.10), encoded by EFM64159_1 or EFM64803_1. Rhea 10380, 10381; KEGG R01870; MetaNetX MNXR102231.
- L-Glutamine + H2O + 5-Phospho-alpha-D-ribose 1-diphosphate → L-Glutamate + Diphosphate + 5-Phospho-beta-D-ribosylamine in the cytosol. Glutamine phosphoribosyldiphosphate amidotransferase (EC 2.4.2.14), encoded by EFM64735_1 or WP_007789375.1. Rhea 14905, 14906; KEGG R01072; MetaNetX MNXR100287.
- ATP + Glycine + 5-Phospho-beta-D-ribosylamine ⇌ ADP + N1-(5-Phospho-D-ribosyl)glycinamide + H+ + Phosphate in the cytosol. Phosphoribosylglycinamide synthase (EC 6.3.4.13), encoded by WP_007789762.1. KEGG R04144; MetaNetX MNXR103139.
- ATP + Formate + N1-(5-Phospho-D-ribosyl)glycinamide → ADP + N2-Formyl-N1-(5-phospho-D-ribosyl)glycinamide + H+ + Phosphate in the cytosol. GAR transformylase-T (EC 2.1.2.-), encoded by EFM64583_1. Rhea 24829, 24830; KEGG R06974; MetaNetX MNXR100042.
- (S)-Dihydroorotate + O2 → Hydrogen peroxide + Orotate in the cytosol. Dihydoorotic acid dehydrogenase  irreversible (EC 1.3.99.11), encoded by WP_007787940.1. Rhea 15441, 15442; MetaNetX MNXR97426.
- H2O + IMP + NAD+ → H+ + NADH + Xanthosine 5'-phosphate in the cytosol. IMP dehydrogenase (EC 1.1.1.205), encoded by WP_007788342.1 or WP_007790275.1. Rhea 11708, 11709; KEGG R01130; MetaNetX MNXR100830.
- ATP + Ammonium + Xanthosine 5'-phosphate → AMP + GMP + 2 H+ + Diphosphate in the cytosol. GMP synthase (EC 6.3.5.2), encoded by WP_007789015.1. Rhea 18301, 18302; KEGG R01230; MetaNetX MNXR100383.
- ATP + L-Glutamine + H2O + Xanthosine 5'-phosphate → AMP + L-Glutamate + GMP + 2 H+ + Diphosphate in the cytosol. GMP synthase (EC 6.3.5.2), encoded by WP_007789015.1. Rhea 11680, 11681; KEGG R01231; MetaNetX MNXR100384.
- H+ + Orotidine 5'-phosphate → CO2 + UMP in the cytosol. Orotidine-5'-phosphate decarboxylase (EC 4.1.1.23), encoded by EFM64803_1 or EFM65426_1. Rhea 11596, 11597; KEGG R00965; MetaNetX MNXR102190.
- 5-amino-1-(5-phospho-D-ribosyl)imidazole-4-carboxylate + L-Aspartate + ATP → (S)-2-[5-Amino-1-(5-phospho-D-ribosyl)imidazole-4-carboxamido]succinate + ADP + H+ + Phosphate in the cytosol. Phosphoribosylaminoimidazolesuccinocarboxamide synthase (EC 6.3.2.6), encoded by EFM65009_1. Rhea 22628, 22629; KEGG R04591; MetaNetX MNXR108987.
- Alpha-D-Ribose 5-phosphate + Uracil ⇌ H2O + Pseudouridine 5 phosphate in the cytosol. YUMP synthetase, encoded by EFM64299_1. MetaNetX MNXR103310.

Genes: EFM64050_1, WP_007791014.1, EFM64061_1, WP_007791043.1, EFM65409_1, WP_007790655.1, EFM64166_1, WP_007787940.1, WP_007789835.1, EFM64583_1, EFM64735_1, WP_007789375.1, WP_007789015.1, EFM64641_1, WP_007788342.1, WP_007790275.1, EFM64803_1, EFM65426_1, EFM64159_1, WP_007789762.1, WP_007789642.1, EFM65009_1, EFM64603_1, EFM64299_1